# Cardiolipin Biosynthesis CL(18:1(9Z)/18:4(6Z,9Z,12Z,15Z)/14:0/18:4(6Z,9Z,12Z,15Z)) (SMP0214951)

Organism: Homo sapiens
Category: Metabolite Pathway / Metabolic

## Summary
Cardiolipin (CL) is an important component of the inner mitochondrial membrane where it constitutes about 20% of the total lipid composition. It is essential for the optimal function of numerous enzymes that are involved in mitochondrial energy metabolism (Wikipedia). Cardiolipin biosynthesis occurs mainly in the mitochondria, but there also exists an alternative synthesis route for CDP-diacylglycerol that takes place in the endoplasmic reticulum. This second route may supplement this pathway. All membrane-localized enzymes are coloured dark green in the image. First, dihydroxyacetone phosphate (or glycerone phosphate) from glycolysis is used by the cytosolic enzyme glycerol-3-phosphate dehydrogenase [NAD(+)] to synthesize sn-glycerol 3-phosphate. Second, the mitochondrial outer membrane enzyme glycerol-3-phosphate acyltransferase esterifies an acyl-group to the sn-1 position of sn-glycerol 3-phosphate to form 1-acyl-sn-glycerol 3-phosphate (lysophosphatidic acid or LPA). Third, the enzyme 1-acyl-sn-glycerol-3-phosphate acyltransferase converts LPA into phosphatidic acid (PA or 1,2-diacyl-sn-glycerol 3-phosphate) by esterifying an acyl-group to the sn-2 position of the glycerol backbone. PA is then transferred to the inner mitochondrial membrane to continue cardiolipin synthesis. Fourth, magnesium-dependent phosphatidate cytidylyltransferase catalyzes the conversion of PA into CDP-diacylglycerol. Fifth, CDP-diacylglycerol--glycerol-3-phosphate 3-phosphatidyltransferase synthesizes phosphatidylglycerophosphate (PGP). Sixth, phosphatidylglycerophosphatase and protein-tyrosine phosphatase dephosphorylates PGP to form phosphatidylglycerol (PG). Last, cardiolipin synthase catalyzes the synthesis of cardiolipin by transferring a phosphatidyl group from a second CDP-diacylglycerol to PG. It requires a divalent metal cation cofactor.

## Proteins
Glycerol-3-phosphate dehydrogenase [NAD(+)], cytoplasmic (GPD1, P21695); 1-Acyl-sn-glycerol-3-phosphate acyltransferase epsilon (AGPAT5, Q9NUQ2); Phosphatidate cytidylyltransferase 2 (CDS2, O95674); CDP-diacylglycerol--glycerol-3-phosphate 3-phosphatidyltransferase, mitochondrial (PGS1, Q32NB8); Phosphatidylglycerophosphatase and protein-tyrosine phosphatase 1 (PTPMT1, Q8WUK0); Cardiolipin synthase (CRLS1, Q9UJA2); Glycerol-3-phosphate acyltransferase

## Genes in the diagram
GPAM

## Metabolites
Coenzyme A; Cytidine monophosphate; Cytidine triphosphate; Dihydroxyacetone phosphate; Glycerol 3-phosphate; Hydrogen Ion; LysoPA(18:1(9Z)/0:0); NAD; NADH; Oleoyl-CoA; PA(18:1(9Z)/18:4(6Z,9Z,12Z,15Z)); PG(16:0/16:0); Phosphate; Pyrophosphate; Stearidonoyl-CoA; Water

## Reactions among these elements
1. Dihydroxyacetone phosphate + NADH => Glycerol 3-phosphate + NAD; catalysed by Glycerol-3-phosphate dehydrogenase [NAD(+)], cytoplasmic (GPD1)
2. Oleoyl-CoA + Glycerol 3-phosphate => Coenzyme A + LysoPA(18:1(9Z)/0:0); catalysed by Glycerol-3-phosphate acyltransferase (GPAM), glycerol-3-phosphate acyltransferase
3. LysoPA(18:1(9Z)/0:0) + Stearidonoyl-CoA => Coenzyme A + PA(18:1(9Z)/18:4(6Z,9Z,12Z,15Z)); catalysed by 1-Acyl-sn-glycerol-3-phosphate acyltransferase epsilon

## References
PMID 16678169, PMID 21173190, PMID 22409430, PMID 16460752, PMID 24549054, PMID 7772607, PMID 14702039, PMID 17974005